A KEGG organism pathway
Organism: Proteiniphilum propionicum (Prokaryotes > Bacteria > Bacteroidota > Proteiniphilum)
Genes are placed on KEGG's reference pathway by orthology. The organism may not use every step.
Only part of this genome's gene assignments is listed here.

Reaction sequence 1 (genes listed for only part of it)
1) alpha-D-Glucose => alpha-D-Glucose 6-phosphate. Reaction R01786 or R02189 or R09085.
2) alpha-D-Glucose 6-phosphate <=> D-Fructose 6-phosphate. Reaction R13199.
3) D-Fructose 6-phosphate => D-Fructose 1,6-bisphosphate. ATP + D-Fructose 6-phosphate <=> ADP + D-Fructose 1,6-bisphosphate (R00756, EC 2.7.1.11). Catalysed by 6-phosphofructokinase 1: pfkA (KDN43_08745); ATP-dependent phosphofructokinase / diphosphate-dependent phosphofructokinase: KDN43_02830.
4) D-Fructose 1,6-bisphosphate <=> Glycerone phosphate + D-Glyceraldehyde 3-phosphate. Reaction R01068.
5) Glycerone phosphate <=> D-Glyceraldehyde 3-phosphate. D-Glyceraldehyde 3-phosphate <=> Glycerone phosphate (R01015, EC 5.3.1.1). Catalysed by triosephosphate isomerase (TIM): tpiA (KDN43_14535).
6) D-Glyceraldehyde 3-phosphate <=> 3-Phospho-D-glyceroyl phosphate. D-Glyceraldehyde 3-phosphate + Orthophosphate + NAD+ <=> 3-Phospho-D-glyceroyl phosphate + NADH + H+ (R01061, EC 1.2.1.12). Catalysed by glyceraldehyde 3-phosphate dehydrogenase (phosphorylating): gap (KDN43_11470).
7) 3-Phospho-D-glyceroyl phosphate <=> 3-Phospho-D-glycerate. Reaction R01512.
8) 3-Phospho-D-glycerate <=> 2-Phospho-D-glycerate. 2-Phospho-D-glycerate <=> 3-Phospho-D-glycerate (R01518, EC 5.4.2.11, 5.4.2.12). Catalysed by 2,3-bisphosphoglycerate-dependent phosphoglycerate mutase: gpmA (KDN43_04225); 2,3-bisphosphoglycerate-independent phosphoglycerate mutase: KDN43_03490.
9) 2-Phospho-D-glycerate <=> Phosphoenolpyruvate. 2-Phospho-D-glycerate <=> Phosphoenolpyruvate + H2O (R00658, EC 4.2.1.11). Catalysed by enolase 1/2/3: eno (KDN43_01480).
10) Phosphoenolpyruvate => Pyruvate. ATP + Pyruvate <=> ADP + Phosphoenolpyruvate (R00200, EC 2.7.1.40). Catalysed by pyruvate kinase: pyk (KDN43_00340).

Reaction sequence 2 (genes listed for only part of it)
1) 2-Oxoglutarate + Enzyme N6-(lipoyl)lysine => [Dihydrolipoyllysine-residue succinyltransferase] S-succinyldihydrolipoyllysine. Reaction R00621 then R03316 or R01700.
2) [Dihydrolipoyllysine-residue succinyltransferase] S-succinyldihydrolipoyllysine => Succinyl-CoA + Enzyme N6-(dihydrolipoyl)lysine. Reaction R02570.
3) Enzyme N6-(dihydrolipoyl)lysine => Enzyme N6-(lipoyl)lysine. Enzyme N6-(dihydrolipoyl)lysine + NAD+ <=> Enzyme N6-(lipoyl)lysine + NADH + H+ (R07618, EC 1.8.1.4). Catalysed by dihydrolipoyl dehydrogenase: lpdA (KDN43_07715), lpdA (KDN43_08630).
Alternative to steps 1-2: 2-Oxoglutarate <=> Succinyl-CoA. 2 Reduced ferredoxin + Succinyl-CoA + CO2 + 2 H+ <=> 2 Oxidized ferredoxin + 2-Oxoglutarate + CoA (R01197, EC 1.2.7.11, 1.2.7.3). Catalysed by 2-oxoglutarate/2-oxoacid ferredoxin oxidoreductase subunit alpha: KDN43_08780; 2-oxoglutarate/2-oxoacid ferredoxin oxidoreductase subunit beta: KDN43_08775, KDN43_15750.
4) Succinyl-CoA <=> Succinate. ATP + Succinate + CoA <=> ADP + Orthophosphate + Succinyl-CoA (R00405, EC 6.2.1.5). Catalysed by succinyl-CoA synthetase alpha subunit: sucD (KDN43_16025); succinyl-CoA synthetase beta subunit: sucC (KDN43_16020).
5) Succinate <=> Fumarate. Quinone + Succinate <=> Hydroquinone + Fumarate (R02164, EC 1.3.5.1). Catalysed by succinate dehydrogenase iron-sulfur subunit: KDN43_04745; succinate dehydrogenase cytochrome b subunit: KDN43_04755.
6) Fumarate <=> (S)-Malate. (S)-Malate <=> Fumarate + H2O (R01082, EC 4.2.1.2). Catalysed by fumarate hydratase, class I: KDN43_02785.
7) (S)-Malate <=> Oxaloacetate. (S)-Malate + NAD+ <=> Oxaloacetate + NADH + H+ (R00342, EC 1.1.1.37). Catalysed by malate dehydrogenase: KDN43_07475.

Reaction sequence 3
1) beta-D-Glucose 6-phosphate => D-Glucono-1,5-lactone 6-phosphate. beta-D-Glucose 6-phosphate + NADP+ <=> D-Glucono-1,5-lactone 6-phosphate + NADPH + H+ (R02736, EC 1.1.1.363, 1.1.1.49). Catalysed by glucose-6-phosphate 1-dehydrogenase: KDN43_01170. Alternatively: beta-D-Glucose 6-phosphate + NAD+ <=> D-Glucono-1,5-lactone 6-phosphate + NADH + H+ (R10907, EC 1.1.1.363). Catalysed by glucose-6-phosphate 1-dehydrogenase: KDN43_01170.
2) D-Glucono-1,5-lactone 6-phosphate => 6-Phospho-D-gluconate. D-Glucono-1,5-lactone 6-phosphate + H2O <=> 6-Phospho-D-gluconate (R02035, EC 3.1.1.31). Catalysed by 6-phosphogluconolactonase: pgl (KDN43_01175).
3) 6-Phospho-D-gluconate => D-Ribulose 5-phosphate. 6-Phospho-D-gluconate + NADP+ <=> D-Ribulose 5-phosphate + CO2 + NADPH + H+ (R01528, EC 1.1.1.44). Catalysed by 6-phosphogluconate dehydrogenase: gnd (KDN43_04145). Alternatively: 6-Phospho-D-gluconate + NAD+ <=> D-Ribulose 5-phosphate + CO2 + NADH + H+ (R10221, EC 1.1.1.343). Catalysed by 6-phosphogluconate dehydrogenase: gnd.

Reaction sequence 4 (genes listed for only part of it)
1) D-Fructose 6-phosphate + D-Glyceraldehyde 3-phosphate <=> D-Erythrose 4-phosphate + D-Xylulose 5-phosphate (R01067, EC 2.2.1.1). Catalysed by transketolase: KDN43_09550.
2) D-Erythrose 4-phosphate + D-Fructose 6-phosphate <=> Sedoheptulose 7-phosphate + D-Glyceraldehyde 3-phosphate. Sedoheptulose 7-phosphate + D-Glyceraldehyde 3-phosphate <=> D-Erythrose 4-phosphate + D-Fructose 6-phosphate (R08575, EC 2.2.1.2). Catalysed by transaldolase: tal (KDN43_14615).
3) Sedoheptulose 7-phosphate + D-Glyceraldehyde 3-phosphate <=> D-Ribose 5-phosphate + D-Xylulose 5-phosphate (R01641, EC 2.2.1.1). Catalysed by transketolase: KDN43_09550.
4) D-Xylulose 5-phosphate <=> D-Ribulose 5-phosphate. Reaction R01529.
5) D-Ribulose 5-phosphate <=> D-Ribose 5-phosphate. D-Ribose 5-phosphate <=> D-Ribulose 5-phosphate (R01056, EC 5.3.1.6). Catalysed by ribose 5-phosphate isomerase B: rpiB (KDN43_09555).

Reaction sequence 5
1) Glycine + Lipoylprotein <=> [Protein]-S8-aminomethyldihydrolipoyllysine + CO2 (R03425, EC 1.4.4.2). Catalysed by glycine cleavage system P protein (glycine dehydrogenase): gcvP (KDN43_12905).
2) [Protein]-S8-aminomethyldihydrolipoyllysine + Tetrahydrofolate <=> Dihydrolipoylprotein + 5,10-Methylenetetrahydrofolate + Ammonia (R04125, EC 2.1.2.10). Catalysed by glycine cleavage system T protein (aminomethyltransferase): gcvT (KDN43_08390).
3) Dihydrolipoylprotein => Lipoylprotein. Dihydrolipoylprotein + NAD+ <=> Lipoylprotein + NADH + H+ (R03815, EC 1.8.1.4). Catalysed by dihydrolipoyl dehydrogenase: lpdA.
4) From the substrate of step 2: Glycine + Tetrahydrofolate => Ammonia + 5,10-Methylenetetrahydrofolate. Glycine + Tetrahydrofolate + NAD+ <=> 5,10-Methylenetetrahydrofolate + Ammonia + CO2 + NADH + H+ (R01221, EC 1.4.1.27). Catalysed by glycine cleavage system P protein (glycine dehydrogenase): gcvP; dihydrolipoyl dehydrogenase: lpdA; glycine cleavage system T protein (aminomethyltransferase): gcvT; glycine cleavage system H protein: gcvH (KDN43_13870).

Reaction sequence 6 (genes listed for only part of it)
1) Pyruvate + Thiamin diphosphate => 2-(alpha-Hydroxyethyl)thiamine diphosphate. Pyruvate + Thiamin diphosphate <=> 2-(alpha-Hydroxyethyl)thiamine diphosphate + CO2 (R00014, EC 1.2.4.1). Catalysed by pyruvate dehydrogenase E1 component subunit alpha: pdhA (KDN43_09040).
2) 2-(alpha-Hydroxyethyl)thiamine diphosphate + Enzyme N6-(lipoyl)lysine <=> [Dihydrolipoyllysine-residue acetyltransferase] S-acetyldihydrolipoyllysine + Thiamin diphosphate (R03270, EC 1.2.4.1). Catalysed by pyruvate dehydrogenase E1 component subunit alpha: pdhA.
3) [Dihydrolipoyllysine-residue acetyltransferase] S-acetyldihydrolipoyllysine => Acetyl-CoA + Enzyme N6-(dihydrolipoyl)lysine. Reaction R02569.
Alternative to steps 1-3: Pyruvate => Acetyl-CoA. Pyruvate + CoA + NAD+ <=> Acetyl-CoA + CO2 + NADH + H+ (R00209, EC 1.2.1.104). Catalysed by pyruvate dehydrogenase E1 component subunit alpha: pdhA; dihydrolipoyl dehydrogenase: lpdA. Alternatively: 2 Reduced ferredoxin + Acetyl-CoA + CO2 + 2 H+ <=> 2 Oxidized ferredoxin + Pyruvate + CoA (R01196, EC 1.2.7.1, 1.2.7.11). Catalysed by 2-oxoglutarate/2-oxoacid ferredoxin oxidoreductase subunit alpha: KDN43_08780; 2-oxoglutarate/2-oxoacid ferredoxin oxidoreductase subunit beta: KDN43_08775, KDN43_15750; pyruvate-ferredoxin/flavodoxin oxidoreductase: nifJ (KDN43_00350). Alternatively: Pyruvate + CoA + Oxidized flavodoxin <=> Acetyl-CoA + CO2 + Reduced flavodoxin (R10866, EC 1.2.8.1). Catalysed by pyruvate-ferredoxin/flavodoxin oxidoreductase: nifJ.
4) Enzyme N6-(dihydrolipoyl)lysine => Enzyme N6-(lipoyl)lysine. Reaction R07618 (lpdA), as in step 3 of reaction sequence 2.

Reaction sequence 7 (genes listed for only part of it)
1) 3-Phospho-D-glycerate => 3-Phosphonooxypyruvate. Reaction R01513.
2) 3-Phosphonooxypyruvate => O-Phospho-L-serine. O-Phospho-L-serine + 2-Oxoglutarate <=> 3-Phosphonooxypyruvate + L-Glutamate (R04173, EC 2.6.1.52). Catalysed by phosphoserine aminotransferase: serC (KDN43_00070).
3) O-Phospho-L-serine => L-Serine. O-Phospho-L-serine + H2O <=> L-Serine + Orthophosphate (R00582, EC 3.1.3.3). Catalysed by phosphoserine phosphatase: serB (KDN43_15845).

Reaction sequence 8 (genes listed for only part of it)
1) Propanoyl-CoA => (S)-Methylmalonyl-CoA. Reaction R01859.
2) (S)-Methylmalonyl-CoA => (R)-Methylmalonyl-CoA. (R)-Methylmalonyl-CoA <=> (S)-Methylmalonyl-CoA (R02765, EC 5.1.99.1). Catalysed by methylmalonyl-CoA/ethylmalonyl-CoA epimerase: mce (KDN43_08740).
3) (R)-Methylmalonyl-CoA <=> Succinyl-CoA (R00833, EC 5.4.99.2). Catalysed by methylmalonyl-CoA mutase: scpA (KDN43_09880).

Further reactions
(2S)-Ethylmalonyl-CoA <=> (2R)-Ethylmalonyl-CoA (R09979, EC 5.1.99.1). Catalysed by methylmalonyl-CoA/ethylmalonyl-CoA epimerase: mce.
Pyruvate => Phosphoenolpyruvate. ATP + Pyruvate + Orthophosphate <=> AMP + Phosphoenolpyruvate + Diphosphate (R00206, EC 2.7.9.1). Catalysed by pyruvate, orthophosphate dikinase: ppdK (KDN43_06575).
Coenzyme M 7-mercaptoheptanoylthreonine-phosphate heterodisulfide => Coenzyme B + Coenzyme M. Coenzyme B + Coenzyme M + 2 Oxidized ferredoxin <=> Coenzyme M 7-mercaptoheptanoylthreonine-phosphate heterodisulfide + 2 Reduced ferredoxin + 2 H+ (R11931, EC 1.8.7.3). Catalysed by heterodisulfide reductase subunit A2: KDN43_11965.
Coenzyme M 7-mercaptoheptanoylthreonine-phosphate heterodisulfide => Coenzyme B + Coenzyme M. Coenzyme B + Coenzyme M + 2 Coenzyme F420 + 2 Reduced ferredoxin + 2 H+ <=> Coenzyme M 7-mercaptoheptanoylthreonine-phosphate heterodisulfide + 2 Reduced coenzyme F420 + 2 Oxidized ferredoxin (R11928, EC 1.8.98.4). Catalysed by heterodisulfide reductase subunit A2: KDN43_11965.
Coenzyme M 7-mercaptoheptanoylthreonine-phosphate heterodisulfide => Coenzyme B + Coenzyme M. Coenzyme B + Coenzyme M + 2 Reduced ferredoxin + 2 H+ <=> Coenzyme M 7-mercaptoheptanoylthreonine-phosphate heterodisulfide + 2 Oxidized ferredoxin + 2 Hydrogen (R11943, EC 1.8.98.5). Catalysed by heterodisulfide reductase subunit A2: KDN43_11965.
Coenzyme M 7-mercaptoheptanoylthreonine-phosphate heterodisulfide => Coenzyme B + Coenzyme M. Coenzyme B + Coenzyme M + 2 Reduced ferredoxin + 2 CO2 + 2 H+ <=> Coenzyme M 7-mercaptoheptanoylthreonine-phosphate heterodisulfide + 2 Oxidized ferredoxin + 2 Formate (R11944, EC 1.8.98.6). Catalysed by heterodisulfide reductase subunit A2: KDN43_11965.
Acetyl phosphate <=> Acetyl-CoA. Acetyl-CoA + Orthophosphate <=> CoA + Acetyl phosphate (R00230, EC 2.3.1.8). Catalysed by phosphate acetyltransferase: pta (KDN43_01100).
Acetate => Acetyl-CoA. ATP + Acetate + CoA <=> AMP + Diphosphate + Acetyl-CoA (R00235, EC 6.2.1.1). Catalysed by acetyl-CoA synthetase: KDN43_10040.
10-Formyltetrahydrofolate => 5,10-Methenyltetrahydrofolate. 5,10-Methenyltetrahydrofolate + H2O <=> 10-Formyltetrahydrofolate + H+ (R01655, EC 3.5.4.9). Catalysed by methylenetetrahydrofolate dehydrogenase (NADP+) / methenyltetrahydrofolate cyclohydrolase: folD (KDN43_08400).
5,10-Methenyltetrahydrofolate => 5,10-Methylenetetrahydrofolate. 5,10-Methylenetetrahydrofolate + NADP+ <=> 5,10-Methenyltetrahydrofolate + NADPH (R01220, EC 1.5.1.5). Catalysed by methylenetetrahydrofolate dehydrogenase (NADP+) / methenyltetrahydrofolate cyclohydrolase: folD.
2-Dehydro-3-deoxy-D-gluconate => 2-Dehydro-3-deoxy-6-phospho-D-gluconate. ATP + 2-Dehydro-3-deoxy-D-gluconate <=> ADP + 2-Dehydro-3-deoxy-6-phospho-D-gluconate (R01541, EC 2.7.1.45). Catalysed by 2-dehydro-3-deoxygluconokinase: KDN43_04090.
Oxaloacetate => Phosphoenolpyruvate. ATP + Oxaloacetate <=> ADP + Phosphoenolpyruvate + CO2 (R00341, EC 4.1.1.49). Catalysed by phosphoenolpyruvate carboxykinase (ATP): pckA (KDN43_04180).
O-Acetyl-L-serine + Hydrogen sulfide => L-Cysteine. O-Acetyl-L-serine + Hydrogen sulfide <=> L-Cysteine + Acetate (R00897, EC 2.5.1.47). Catalysed by cysteine synthase: cysK (KDN43_01885).
2-Oxoglutarate => Succinyl-CoA. 2-Oxoglutarate + CoA + NAD+ <=> Succinyl-CoA + CO2 + NADH + H+ (R08549, EC 1.2.1.105). Catalysed by dihydrolipoyl dehydrogenase: lpdA.

Name of this pathway: Carbon metabolism - Proteiniphilum propionicum
KEGG pathway proj01200
Class: Pathway map

Modules complete in this genome
Cysteine biosynthesis, serine => cysteine (M00021)
Citrate cycle, second carbon oxidation, 2-oxoglutarate => oxaloacetate (M00011)
Glycolysis, core module involving three-carbon compounds (M00002)
Pentose phosphate pathway, oxidative phase, glucose-6P => ribulose-5P (M00006)
Glycolysis (Embden-Meyerhof pathway), glucose => pyruvate (M00001)
Pentose phosphate pathway, non-oxidative phase, fructose-6P => ribose-5P (M00007)
Glycine cleavage system (M00621)
Phosphate acetyltransferase-acetate kinase pathway, acetyl-CoA => acetate (M00579)
Pyruvate oxidation, pyruvate => acetyl-CoA (M00307)
CAM (Crassulacean acid metabolism), light (M00169)
